Starch and sucrose metabolism in Synechococcus elongatus PCC 7942 = FACHB-805
Subsystem of iMS837_modified (MSBIDynamics/SE7942_beta_hydroxyaspartate_GEM), a genome-scale metabolic model of Synechococcus elongatus PCC 7942 = FACHB-805. It holds 5 reactions and 6 genes.
The model file names no subsystems; reactions are grouped by the subsystem or pathway that their identifiers have in BiGG, VMH, KEGG or MetaCyc, so a group may be only a fragment of its pathway.

- ADP-glucose + H2O -> AMP + D-Glucose 1-phosphate + 2 H+ in the cytosol. ADP-glucose diphosphatase (EC 3.6.1.13, 3.6.1.21, 3.6.1.9), encoded by Synpcc7942_2271.
- branching glycogen 4 units + 4 Orthophosphate -> 4 D-Glucose 1-phosphate in the cytosol. glycogen phosphorylase 4 units, encoded by Synpcc7942_0244.
- glycogen 4 units linear glucan + 4 Orthophosphate -> 4 D-Glucose 1-phosphate in the cytosol. glycogen phosphorylase 4 units, encoded by Synpcc7942_0244.
- branching glycogen 4 units <-> glycogen 4 units linear glucan in the cytosol. glycogen debranching enzyme, encoded by Synpcc7942_0086 and Synpcc7942_1019.
- glycogen 4 units linear glucan <-> branching glycogen 4 units in the cytosol. 1 4 alpha glucan branching enzyme, encoded by Synpcc7942_1085 or Synpcc7942_1889.

Genes: Synpcc7942_2271, Synpcc7942_0244, Synpcc7942_0086, Synpcc7942_1019, Synpcc7942_1085, Synpcc7942_1889